Valine, leucine and isoleucine degradation in Klebsiella aerogenes
Subsystem of Enterobacter_aerogenes (ChildrenGutMicrobialGEMs), a genome-scale metabolic model of Klebsiella aerogenes. It holds 7 reactions and 7 genes.

1. (S)-3-Hydroxyisobutyryl-CoA hydro-lyase (rxn02949), EC 4.2.1.17
   H2O + Methacrylyl-CoA <-> (S)-3-Hydroxyisobutyryl-CoA  (cytosol)
   Genes: kb|g.55.peg.977 or kb|g.55.peg.4641
   KEGG R04224

2. (2S,3S)-3-hydroxy-2-methylbutanoyl-CoA:NAD+ oxidoreductase (rxn02933), EC 1.1.1.178
   NAD + 2-methyl-3-hydroxy-butyryl-CoA <-> H+ + NADH + 2-Methylacetoacetyl-CoA  (cytosol)
   Genes: kb|g.55.peg.977 or kb|g.55.peg.2549 or kb|g.55.peg.4641
   KEGG R04203

3. Propanoyl-CoA:acetyl-CoA C-acyltransferase (rxn00676), EC 2.3.1.16
   Acetyl-CoA + Propionyl-CoA <-> CoA + 2-Methylacetoacetyl-CoA  (cytosol)
   Genes: kb|g.55.peg.2466 or kb|g.55.peg.529 or kb|g.55.peg.4135
   KEGG R00927

4. L-Leucine:2-oxoglutarate aminotransferase (rxn00806), EC 2.6.1.42
   2-Oxoglutarate + L-Leucine <-> L-Glutamate + 4MOP  (cytosol)
   Genes: kb|g.55.peg.840
   KEGG R01090

5. L-Isoleucine:2-oxoglutarate aminotransferase (rxn01575), EC 2.6.1.42
   2-Oxoglutarate + L-Isoleucine <-> L-Glutamate + 3MOP  (cytosol)
   Genes: kb|g.55.peg.840
   KEGG R02199

6. L-Valine:2-oxoglutarate aminotransferase (rxn00903), EC 2.6.1.42
   L-Valine + 2-Oxoglutarate <-> L-Glutamate + 3-Methyl-2-oxobutanoate  (cytosol)
   Genes: kb|g.55.peg.840
   KEGG R01214

7. (2S,3S)-3-Hydroxy-2-methylbutanoyl-CoA hydro-liase (rxn02934), EC 4.2.1.17
   2-methyl-3-hydroxy-butyryl-CoA <-> H2O + Tiglyl-CoA  (cytosol)
   Genes: kb|g.55.peg.977 or kb|g.55.peg.4641
   KEGG R04204

Genes: kb|g.55.peg.977, kb|g.55.peg.4641, kb|g.55.peg.2549, kb|g.55.peg.840, kb|g.55.peg.2466, kb|g.55.peg.529, kb|g.55.peg.4135